One subsystem of MGYG000313469.gff (ParkinsonLab/ChickenGIT_modeling), a genome-scale metabolic model of an organism or community that the file does not name: 5 reactions and 3 genes.

1. Glycolate:NAD+ oxidoreductase, EC 1.1.1.29
   NAD + Glycolate => H+ + NADH + Glyoxalate  (cytosol)
   Genes: MGYG000313469_93_2665_1760
   KEGG R00717; MetaNetX MNXR100331

2. D-Glycerate:NAD+ 2-oxidoreductase, EC 1.1.1.81
   NAD + Glycerate <=> H+ + NADH + Hydroxypyruvate  (cytosol)
   Genes: MGYG000313469_93_2665_1760
   KEGG R01388; MetaNetX MNXR100325

3. 2-Phospho-D-glycerate 2,3-phosphomutase, EC 5.4.2.12
   2-Phospho-D-glycerate <=> 3-Phosphoglycerate  (cytosol)
   Genes: MGYG000313469_3_9285_10853
   KEGG R01518; MetaNetX MNXR102547

4. 5,10-Methylenetetrahydrofolate:glycine hydroxymethyltransferase, EC 2.1.2.1
   H2O + Glycine + 5-10-Methylenetetrahydrofolate <=> L-Serine + Tetrahydrofolate  (cytosol)
   Genes: MGYG000313469_4_34534_33305
   KEGG R00945; MetaNetX MNXR100142

5. 5,10-methylenetetrahydromethanopterin:glycine hydroxymethyltransferase, EC 2.1.2.1
   L-Serine + H4MPT => H2O + Glycine + 5,10-Methylenetetrahydromethanopterin  (cytosol)
   Genes: MGYG000313469_4_34534_33305 Closed in the default model.

Subsystem: photorespiration II